A KEGG organism pathway
Organism: Chryseobacterium sp. 6424 (Prokaryotes > Bacteria > Bacteroidota > Chryseobacterium)
Derived from the reference map by orthology, which does not show that the pathway is active here.

Reactions:
- Succinate + Quinone => Fumarate + Hydroquinone. Quinone + Succinate <=> Hydroquinone + Fumarate (R02164, EC 1.3.5.1). Catalysed by succinate dehydrogenase flavoprotein subunit: sdhA (CO230_02125); succinate dehydrogenase iron-sulfur subunit: CO230_02135; succinate dehydrogenase cytochrome b subunit: CO230_02120.
- Ubiquinone + NADH + H+ => Ubiquinol + NAD+. Ubiquinone + NADH + H+ + 4 H+ <=> Ubiquinol + NAD+ + 4 H+ (R11945, EC 7.1.1.2). Catalysed by NADH-quinone oxidoreductase subunit A: CO230_08420; NADH-quinone oxidoreductase subunit B: CO230_08425; NADH-quinone oxidoreductase subunit C: CO230_08430; NADH-quinone oxidoreductase subunit D: CO230_08435; NADH-quinone oxidoreductase subunit E: CO230_08440; NADH-quinone oxidoreductase subunit F: CO230_08445; NADH-quinone oxidoreductase subunit G: CO230_08450; NADH-quinone oxidoreductase subunit H: CO230_08455; NADH-quinone oxidoreductase subunit I: CO230_08460; NADH-quinone oxidoreductase subunit J: CO230_08465; NADH-quinone oxidoreductase subunit K: CO230_08470; NADH-quinone oxidoreductase subunit L: CO230_08475; NADH-quinone oxidoreductase subunit M: CO230_08480.

Other genes on the map:
- CO230_02625: FAD-dependent oxidoreductase [K03885; EC 1.6.5.9]
- CO230_00675: cytochrome C oxidase Cbb3 [K15862; EC 7.1.1.9]
- CO230_00670: CcoQ/FixQ family Cbb3-type cytochrome c oxidase assembly chaperone [K00407]
- CO230_00665: cytochrome C [K00406]
- CO230_09400: cytochrome C [K08738]
- CO230_05535: F0F1 ATP synthase subunit alpha [K02111; EC 7.1.2.2, 7.2.2.1]
- CO230_06000: F0F1 ATP synthase subunit beta [K02112; EC 7.1.2.2, 7.2.2.1]
- atpG (CO230_05540): ATP synthase F1 subunit gamma [K02115]
- atpH (CO230_05530): ATP synthase F1 subunit delta [K02113]
- CO230_06005: ATPase [K02114]
- atpB (CO230_05515): ATP synthase F0 subunit A [K02108]
- atpF (CO230_05525): ATP synthase F0 subunit B [K02109]
- atpE (CO230_05520): ATP synthase F0 subunit C [K02110]
- CO230_05275: inorganic pyrophosphatase [K01507; EC 3.6.1.1]
- ppk1 (CO230_09455): polyphosphate kinase 1 [K00937; EC 2.7.4.1]

The pathway described above: Oxidative phosphorylation - Chryseobacterium sp. 6424
KEGG pathway chrz00190
Class: Metabolism > Energy metabolism

Modules complete in this genome:
- Cytochrome c oxidase, cbb3-type (M00156)
- F-type ATPase, prokaryotes and chloroplasts (M00157)
